AGORA2 Escherichia coli 2851500: Propanoate metabolism
Organism: Escherichia coli 2851500
17 reactions and 34 genes.

- 2-Hydroxybutyrate + NAD+ ⇌ 2-Oxobutanoate + H+ + NADH in the cytosol. 2-Hydroxybutyrate:NAD+ Oxidoreductase (EC 1.1.1.27), encoded by EC2851500_RS21270.
- 2-Oxobutanoate + CoA → Formate + Propanoyl-CoA in the cytosol. 2-Oxobutanoate formate lyase (EC 2.3.1.54), encoded by (EC2851500_RS23320 or EC2851500_RS05520 or EC2851500_RS18880) or EC2851500_RS18880.
- H2O + Oxaloacetate + Propanoyl-CoA → 2-methylcitrate(3-) + CoA + H+ in the cytosol. 2-Methylcitrate Synthase (EC 2.3.3.5), encoded by (EC2851500_RS02750 or WP_001387255.1) or EC2851500_RS23575.
- 2-methylcitrate(3-) → (Z)-but-2-ene-1,2,3-tricarboxylate + H2O in the cytosol. 2-methylcitrate dehydratase (EC 4.2.1.79), encoded by EC2851500_RS02755 or WP_001275861.1.
- (Z)-but-2-ene-1,2,3-tricarboxylate + H2O → (2S,3R)-3-hydroxybutane-1,2,3-tricarboxylate in the cytosol. 2-methylisocitrate dehydratase (EC 4.2.1.99), no gene assigned.
- (2S,3R)-3-hydroxybutane-1,2,3-tricarboxylate ⇌ Pyruvate + Succinate in the cytosol. methylisocitrate lyase (EC 4.1.3.30), encoded by EC2851500_RS02745 or WP_000052146.1.
- Malonyl-CoA + Pyruvate ⇌ Acetyl-CoA + Oxaloacetate in the cytosol. Malonyl CoA pyruvate carboxytransferase, encoded by EC2851500_RS24940.
- (S)-methylmalonyl-CoA(5-) + Pyruvate ⇌ Oxaloacetate + Propanoyl-CoA in the cytosol. S 2 Methyl 3 oxopropanoyl CoA pyruvate carboxyltransferase, encoded by EC2851500_RS24940.
- choloyl-CoA(4-) + Propanoyl-CoA ⇌ 3alpha,7alpha,12alpha-trihydroxy-24-oxo-5beta-cholestan-26-oyl-CoA(4-) + CoA in the cytosol. Propanoyl-CoA:acetyl-CoA C-acyltransferase, encoded by WP_001361018.1 or EC2851500_RS02825.
- phosphate + Propanoyl-CoA → CoA + Propanoyl phosphate in the cytosol. Phosphate acetyltransferase (EC 2.3.1.8), encoded by WP_001388156.1 or EC2851500_RS13505 or WP_001394544.1.
- ADP + Propanoyl phosphate ⇌ ATP + Propionate in the cytosol. Propionate kinase (EC 2.7.2.1), encoded by (EC2851500_RS13500 or WP_001390444.1 or EC2851500_RS18885) or (EC2851500_RS18885 or WP_001356028.1) or (WP_001356028.1 or EC2851500_RS18885).
- ATP + CoA + Propionate → ADP + phosphate + Propanoyl-CoA in the cytosol. Acetate Coenzyme A Ligase (ADP-Forming) (EC 6.2.1.13), encoded by (EC2851500_RS02760 or WP_001713147.1) and (EC2851500_RS23890 or WP_001713747.1).
- ATP + CoA + Propionate → AMP + Propanoyl-CoA + Diphosphate in the cytosol. Acetyl Coenzyme A Synthase (Propionate) (EC 6.2.1.17), encoded by WP_001713147.1 or EC2851500_RS02760.
- 3-hydroxypropionate + NAD+ ⇌ H+ + 3-oxopropanoate + NADH in the cytosol. 3-Hydroxypropionate Dehydrogenase (EC 1.1.1.59), encoded by EC2851500_RS09075.
- CoA + 3-oxopropanoate + NADP+ ⇌ H+ + Malonyl-CoA + NADPH in the cytosol. 3-Oxopropanoate:NADP+ oxidoreductase (decarboxylating, CoA-acetylating), encoded by WP_000799956.1 or EC2851500_RS20305 or WP_001713463.1.
- Acetoacetate + ATP + CoA → Acetoacetyl-CoA + AMP + Diphosphate in the cytosol. Acetoacetyl Coenzyme A:Acetate Coa-Transferase (EC 6.2.1.16), encoded by (EC2851500_RS11165 or WP_001295492.1 or EC2851500_RS18055) and unknown gene.
- Succinyl-CoA ⇌ (R)-methylmalonyl-CoA(5-) in the cytosol. Methylmalonyl-CoA mutase (EC 5.4.99.2), encoded by WP_000064241.1 or EC2851500_RS17015.

Genes: EC2851500_RS21270, EC2851500_RS09075, EC2851500_RS11165, WP_001295492.1, EC2851500_RS18055, EC2851500_RS02760, WP_001713147.1, EC2851500_RS23890, WP_001713747.1, EC2851500_RS24940, EC2851500_RS02755, WP_001275861.1, EC2851500_RS02745, WP_000052146.1, EC2851500_RS02750, WP_001387255.1, EC2851500_RS23575, WP_000064241.1, EC2851500_RS17015, WP_000799956.1, EC2851500_RS20305, WP_001713463.1, EC2851500_RS23320, EC2851500_RS05520, EC2851500_RS18880, EC2851500_RS13500, WP_001390444.1, EC2851500_RS18885, WP_001356028.1, WP_001361018.1, EC2851500_RS02825, WP_001388156.1, EC2851500_RS13505, WP_001394544.1